One subsystem of (bulgTherSrcOnlyBulg)-(consets)-(minset)-(14.0) (SystemsBioinformatics/cbmpy), a genome-scale metabolic model of an organism or community that the file does not name: 155 reactions.
The model file names no subsystems; reactions are grouped by the subsystem or pathway that their identifiers have in BiGG, VMH, KEGG or MetaCyc, so a group may be only a fragment of its pathway.

reaction | equation | compartment | EC | gene rule | PMID
spermidine transport via ABC system | ATP [cytosol] + H2O [cytosol] + Spermidine [extra_organism] -> ADP [cytosol] + H [cytosol] + Phosphate [cytosol] + Spermidine [cytosol] | several | - | - | -
maltotetraose transport via ABC system | ATP [cytosol] + H2O [cytosol] + Maltotetraose [extra_organism] -> ADP [cytosol] + H [cytosol] + Maltotetraose [cytosol] + Phosphate [cytosol] | several | - | - | -
N Acetyl D glucosamine transport via PEPPyr PTS | Phosphoenolpyruvate [cytosol] + N Acetyl D glucosamine [extra_organism] -> N Acetyl D glucosamine 6 phosphate [cytosol] + Pyruvate [cytosol] | several | - | - | -
guanine transport in via proton symport | Guanine [extra_organism] + H [extra_organism] -> Guanine [cytosol] + H [cytosol] | several | - | - | -
N Acetyl D glucosamine transport via PEPPyr PTS | Phosphoenolpyruvate [cytosol] + N Acetyl D glucosamine [extra_organism] -> N Acetyl D glucosamine 6 phosphate [cytosol] + Pyruvate [cytosol] | several | - | - | -
L valine transport via ABC system | ATP [cytosol] + H2O [cytosol] + L Valine [extra_organism] -> ADP [cytosol] + H [cytosol] + Phosphate [cytosol] + L Valine [cytosol] | several | - | - | -
L valine transport inout via proton symport | H [extra_organism] + L Valine [extra_organism] <-> H [cytosol] + L Valine [cytosol] | several | - | - | -
diacetyl diffusion | Diacetyl [cytosol] <-> Diacetyl [extra_organism] | several | - | - | -
L aspartate transport in via proton symport | L Aspartate [extra_organism] + H [extra_organism] <-> L Aspartate [cytosol] + H [cytosol] | several | - | - | -
phosphate transport via ABC system | ATP [cytosol] + H2O [cytosol] + Phosphate [extra_organism] -> ADP [cytosol] + H [cytosol] + 2 Phosphate [cytosol] | several | - | - | -
L leucine transport inout via proton symport | H [extra_organism] + L Leucine [extra_organism] <-> H [cytosol] + L Leucine [cytosol] | several | - | - | -
melibiose transport in via symport | H [extra_organism] + Melibiose [extra_organism] -> H [cytosol] + Melibiose [cytosol] | several | - | - | -
spermidine transport via ABC system | ATP [cytosol] + H2O [cytosol] + Spermidine [extra_organism] -> ADP [cytosol] + H [cytosol] + Phosphate [cytosol] + Spermidine [cytosol] | several | - | - | -
L serine transport inout via proton symport | H [extra_organism] + L Serine [extra_organism] <-> H [cytosol] + L Serine [cytosol] | several | - | - | -
H2O transport via diffusion | H2O [extra_organism] <-> H2O [cytosol] | several | - | - | -
L cysteine transport in via proton symport | L Cysteine [extra_organism] + H [extra_organism] <-> L Cysteine [cytosol] + H [cytosol] | several | - | - | -
ammonia transport via diffusion | Ammonium [extra_organism] <-> Ammonium [cytosol] | several | - | - | -
Galactitol transport via PEPPyr PTS | Phosphoenolpyruvate [cytosol] + Galactitol [extra_organism] -> Galactitol 1 phosphate [cytosol] + Pyruvate [cytosol] | several | - | - | -
Nicotinic acid uptake | Nicotinate [extra_organism] -> Nicotinate [cytosol] | several | - | - | -
glycine betaine transport via ABC system | ATP [cytosol] + H2O [cytosol] + Glycine betaine [extra_organism] -> ADP [cytosol] + Glycine betaine [cytosol] + H [cytosol] + Phosphate [cytosol] | several | - | - | -
lactose transport inout via proton symport | H [extra_organism] + Lactose [extra_organism] <-> H [cytosol] + Lactose [cytosol] | several | - | - | - Closed in the default model.
lactosegalactose exchange | D Galactose [cytosol] + Lactose [extra_organism] <-> Lactose [cytosol] + D Galactose [extra_organism] | several | - | - | -
galactose transport inout via proton symporter | D Galactose [extra_organism] + H [extra_organism] <-> D Galactose [cytosol] + H [cytosol] | several | - | - | -
iron III transport | Fe3 [extra_organism] -> Fe3 [cytosol] | several | - | - | -
mannitol transport via PEPPyr PTS | Phosphoenolpyruvate [cytosol] + D Mannitol [extra_organism] -> D Mannitol 1 phosphate [cytosol] + Pyruvate [cytosol] | several | - | - | -
2 Aminoethyl phosphonate AEP transport via ABC system | ATP [cytosol] + H2O [cytosol] + 2 Aminoethyl phosphonate [extra_organism] -> 2 Aminoethyl phosphonate [cytosol] + ADP [cytosol] + H [cytosol] + Phosphate [cytosol] | several | - | - | -
L tyrosine transport inout via proton symport | H [extra_organism] + L Tyrosine [extra_organism] <-> H [cytosol] + L Tyrosine [cytosol] | several | - | - | -
milk peptide ABC transport | 2 ATP [cytosol] + 2 H2O [cytosol] + 0.001 average milk derived peptide [extra_organism] -> 2 ADP [cytosol] + 2 H [cytosol] + 0.001 average milk derived peptide [cytosol] + 2 Phosphate [cytosol] | several | - | - | -
L lysine transport inout via proton symport | H [extra_organism] + L Lysine [extra_organism] <-> H [cytosol] + L Lysine [cytosol] | several | - | - | -
lactose transport inout via proton symport | H [extra_organism] + Lactose [extra_organism] <-> H [cytosol] + Lactose [cytosol] | several | - | - | -
choline transport via ABC system | ATP [cytosol] + H2O [cytosol] + Choline [extra_organism] -> ADP [cytosol] + Choline [cytosol] + H [cytosol] + Phosphate [cytosol] | several | - | - | -
D mannose transport via PEPPyr PTS | Phosphoenolpyruvate [cytosol] + D Mannose [extra_organism] -> D Mannose 6 phosphate [cytosol] + Pyruvate [cytosol] | several | - | - | -
hypoxanthine transport in via proton symport | H [extra_organism] + Hypoxanthine [extra_organism] -> H [cytosol] + Hypoxanthine [cytosol] | several | - | - | -
potassium reversible transport via proton symport | H [extra_organism] + K [extra_organism] <-> H [cytosol] + K [cytosol] | several | - | - | -
thiamine transport via ABC system | ATP [cytosol] + H2O [cytosol] + Thiamin [extra_organism] -> ADP [cytosol] + H [cytosol] + Phosphate [cytosol] + Thiamin [cytosol] | several | - | - | -
ATP synthase three protons for one ATP | ADP [cytosol] + Phosphate [cytosol] + 3 H [extra_organism] <-> ATP [cytosol] + 2 H [cytosol] + H2O [cytosol] | several | - | - | -
Galactitol transport via PEPPyr PTS | Phosphoenolpyruvate [cytosol] + Galactitol [extra_organism] -> Galactitol 1 phosphate [cytosol] + Pyruvate [cytosol] | several | - | - | -
Biotin uptake | Biotin [extra_organism] + H [extra_organism] -> Biotin [cytosol] + H [cytosol] | several | - | - | -
L glutamate transport inout via proton symporter | L Glutamate [extra_organism] + H [extra_organism] <-> L Glutamate [cytosol] + H [cytosol] | several | - | - | -
maltohexaose transport via ABC system | ATP [cytosol] + H2O [cytosol] + Maltohexaose [extra_organism] -> ADP [cytosol] + H [cytosol] + Maltohexaose [cytosol] + Phosphate [cytosol] | several | - | - | -
maltopentaose transport via ABC system | ATP [cytosol] + H2O [cytosol] + Maltopentaose [extra_organism] -> ADP [cytosol] + H [cytosol] + Maltopentaose [cytosol] + Phosphate [cytosol] | several | - | - | -
milk peptide ABC transport | 2 ATP [cytosol] + 2 H2O [cytosol] + 0.001 average milk derived peptide [extra_organism] -> 2 ADP [cytosol] + 2 H [cytosol] + 0.001 average milk derived peptide [cytosol] + 2 Phosphate [cytosol] | several | - | - | -
zinc transport in via ABC system | ATP [cytosol] + H2O [cytosol] + Zinc [extra_organism] -> ADP [cytosol] + H [cytosol] + Phosphate [cytosol] + Zinc [cytosol] | several | - | - | -
L arginine transport in via proton symport | L Arginine [extra_organism] + H [extra_organism] <-> L Arginine [cytosol] + H [cytosol] | several | - | - | -
L methionine transport via ABC system | ATP [cytosol] + H2O [cytosol] + L Methionine [extra_organism] -> ADP [cytosol] + H [cytosol] + L Methionine [cytosol] + Phosphate [cytosol] | several | - | - | -
L methionine transport inout via proton symport | H [extra_organism] + L Methionine [extra_organism] <-> H [cytosol] + L Methionine [cytosol] | several | - | - | -
sucrose transport via PEPPyr PTS | Phosphoenolpyruvate [cytosol] + Sucrose [extra_organism] -> Pyruvate [cytosol] + Sucrose 6 phosphate [cytosol] | several | - | - | -
malate symporter | H [extra_organism] + L Malate [extra_organism] <-> H [cytosol] + L Malate [cytosol] | several | - | - | -
L histidine transport in via proton symport | H [extra_organism] + L Histidine [extra_organism] <-> H [cytosol] + L Histidine [cytosol] | several | - | - | -
D mannose transport via PEPPyr PTS | Phosphoenolpyruvate [cytosol] + D Mannose [extra_organism] -> D Mannose 6 phosphate [cytosol] + Pyruvate [cytosol] | several | - | - | -
sucrose transport via PEPPyr PTS | Phosphoenolpyruvate [cytosol] + Sucrose [extra_organism] -> Pyruvate [cytosol] + Sucrose 6 phosphate [cytosol] | several | - | - | -
D sorbitol transport via PEPPyr PTS | Phosphoenolpyruvate [cytosol] + D Sorbitol [extra_organism] -> Pyruvate [cytosol] + D Sorbitol 6 phosphate [cytosol] | several | - | - | -
L proline transport inout via proton symport | H [extra_organism] + L Proline [extra_organism] <-> H [cytosol] + L Proline [cytosol] | several | - | - | -
putrescine transport via ABC system | ATP [cytosol] + H2O [cytosol] + Putrescine [extra_organism] -> ADP [cytosol] + H [cytosol] + Phosphate [cytosol] + Putrescine [cytosol] | several | - | - | -
L valine transport inout via proton symport | H [extra_organism] + L Valine [extra_organism] <-> H [cytosol] + L Valine [cytosol] | several | - | - | -
acetate transport inout via proton symport | Acetate [extra_organism] + H [extra_organism] <-> Acetate [cytosol] + H [cytosol] | several | - | - | -
L alanine transport inout via proton symport | L Alanine [extra_organism] + H [extra_organism] <-> L Alanine [cytosol] + H [cytosol] | several | - | - | -
thiamine transport via ABC system | ATP [cytosol] + H2O [cytosol] + Thiamin [extra_organism] -> ADP [cytosol] + H [cytosol] + Phosphate [cytosol] + Thiamin [cytosol] | several | - | - | -
L methionine R oxide transport via ABC system | ATP [cytosol] + H2O [cytosol] + L methionine R oxide [extra_organism] -> ADP [cytosol] + H [cytosol] + L methionine R oxide [cytosol] + Phosphate [cytosol] | several | - | - | -
D glucose transport via PEPPyr PTS | Phosphoenolpyruvate [cytosol] + D Glucose [extra_organism] -> D Glucose 6 phosphate [cytosol] + Pyruvate [cytosol] | several | - | - | -
L aspartate transport via ABC system | ATP [cytosol] + H2O [cytosol] + L Aspartate [extra_organism] -> ADP [cytosol] + L Aspartate [cytosol] + H [cytosol] + Phosphate [cytosol] | several | - | - | -
zinc transport in via ABC system | ATP [cytosol] + H2O [cytosol] + Zinc [extra_organism] -> ADP [cytosol] + H [cytosol] + Phosphate [cytosol] + Zinc [cytosol] | several | - | - | -
manganese transport via ABC system | ATP [cytosol] + H2O [cytosol] + Mn2 [extra_organism] -> ADP [cytosol] + H [cytosol] + Mn2 [cytosol] + Phosphate [cytosol] | several | - | - | -
L isoeucine transport inout via proton symport | H [extra_organism] + L Isoleucine [extra_organism] <-> H [cytosol] + L Isoleucine [cytosol] | several | - | - | -
L tryptophan transport inout via proton symport | H [extra_organism] + L Tryptophan [extra_organism] <-> H [cytosol] + L Tryptophan [cytosol] | several | - | - | -
L phenylalanine transport inout via proton symport | H [extra_organism] + L Phenylalanine [extra_organism] <-> H [cytosol] + L Phenylalanine [cytosol] | several | - | - | -
L threonine transport inout via proton symporter | H [extra_organism] + L Threonine [extra_organism] <-> H [cytosol] + L Threonine [cytosol] | several | - | - | -
glycine betaine transport via ABC system | ATP [cytosol] + H2O [cytosol] + Glycine betaine [extra_organism] -> ADP [cytosol] + Glycine betaine [cytosol] + H [cytosol] + Phosphate [cytosol] | several | - | - | -
CO2 transport out via diffusion | CO2 [extra_organism] <-> CO2 [cytosol] | several | - | - | -
acetaldehyde reversible transport | Acetaldehyde [extra_organism] <-> Acetaldehyde [cytosol] | several | - | - | -
Dihydroxyacetone transport via facilitated diffusion | Dihydroxyacetone [extra_organism] <-> Dihydroxyacetone [cytosol] | several | - | - | -
trehalose transport via PEPPyr PTS | Phosphoenolpyruvate [cytosol] + Trehalose [extra_organism] -> Pyruvate [cytosol] + alpha alpha Trehalose 6 phosphate [cytosol] | several | - | - | -
glycine transport inout via proton symport | Glycine [extra_organism] + H [extra_organism] <-> Glycine [cytosol] + H [cytosol] | several | - | - | -
maltose transport via ABC system | ATP [cytosol] + H2O [cytosol] + Maltose [extra_organism] -> ADP [cytosol] + H [cytosol] + Maltose [cytosol] + Phosphate [cytosol] | several | - | - | -
glycine transport inout via proton symport | Glycine [extra_organism] + H [extra_organism] <-> Glycine [cytosol] + H [cytosol] | several | - | - | -
L histidine transport in via proton symport | H [extra_organism] + L Histidine [extra_organism] <-> H [cytosol] + L Histidine [cytosol] | several | - | - | -
trehalose transport via PEPPyr PTS | Phosphoenolpyruvate [cytosol] + Trehalose [extra_organism] -> Pyruvate [cytosol] + alpha alpha Trehalose 6 phosphate [cytosol] | several | - | - | -
ferrichrome transport via ABC system | ATP [cytosol] + H2O [cytosol] + Ferrichrome [extra_organism] -> ADP [cytosol] + Ferrichrome [cytosol] + H [cytosol] + Phosphate [cytosol] | several | - | - | -
xanthine transport in via proton symport | H [extra_organism] + Xanthine [extra_organism] -> H [cytosol] + Xanthine [cytosol] | several | - | - | -
L methionine S oxide transport via ABC system | ATP [cytosol] + H2O [cytosol] + L Methionine S oxide [extra_organism] -> ADP [cytosol] + H [cytosol] + L Methionine S oxide [cytosol] + Phosphate [cytosol] | several | - | - | -
Nicotinic acid uptake | Nicotinate [extra_organism] -> Nicotinate [cytosol] | several | - | - | -
pyridoxamine transport | H [extra_organism] + Pyridoxamine [extra_organism] <-> H [cytosol] + Pyridoxamine [cytosol] | several | - | - | -
succinate transporter inout via proton symport | H [extra_organism] + Succinate [extra_organism] <-> H [cytosol] + Succinate [cytosol] | several | - | - | -
ATP synthase three protons for one ATP | ADP [cytosol] + Phosphate [cytosol] + 3 H [extra_organism] <-> ATP [cytosol] + 2 H [cytosol] + H2O [cytosol] | several | - | - | -
O2 transport in via diffusion | O2 [extra_organism] <-> O2 [cytosol] | several | - | - | -
cellobiose transport via PEPPyr PTS | Phosphoenolpyruvate [cytosol] + cellobiose [extra_organism] -> 6 Phospho beta D glucosyl 1 4 D glucose [cytosol] + Pyruvate [cytosol] | several | - | - | -
H2O transport via diffusion | H2O [extra_organism] <-> H2O [cytosol] | several | - | - | -
succinate transporter inout via proton symport | H [extra_organism] + Succinate [extra_organism] <-> H [cytosol] + Succinate [cytosol] | several | - | - | -
L glutamate transport inout via proton symporter | L Glutamate [extra_organism] + H [extra_organism] <-> L Glutamate [cytosol] + H [cytosol] | several | - | - | -
D sorbitol transport via PEPPyr PTS | Phosphoenolpyruvate [cytosol] + D Sorbitol [extra_organism] -> Pyruvate [cytosol] + D Sorbitol 6 phosphate [cytosol] | several | - | - | -
folate transport via proton simport | Folate [extra_organism] + H [extra_organism] <-> Folate [cytosol] + H [cytosol] | several | - | - | -
putrescine transport via ABC system | ATP [cytosol] + H2O [cytosol] + Putrescine [extra_organism] -> ADP [cytosol] + H [cytosol] + Phosphate [cytosol] + Putrescine [cytosol] | several | - | - | -
maltose transport via ABC system | ATP [cytosol] + H2O [cytosol] + Maltose [extra_organism] -> ADP [cytosol] + H [cytosol] + Maltose [cytosol] + Phosphate [cytosol] | several | - | - | -
riboflavin transport in via proton symport | H [extra_organism] + Riboflavin [extra_organism] -> H [cytosol] + Riboflavin [cytosol] | several | - | - | -
L glutamate transport via ABC system | ATP [cytosol] + H2O [cytosol] + L Glutamate [extra_organism] -> ADP [cytosol] + L Glutamate [cytosol] + H [cytosol] + Phosphate [cytosol] | several | - | - | -
L lysine transport inout via proton symport | H [extra_organism] + L Lysine [extra_organism] <-> H [cytosol] + L Lysine [cytosol] | several | - | - | -
mannitol transport via PEPPyr PTS | Phosphoenolpyruvate [cytosol] + D Mannitol [extra_organism] -> D Mannitol 1 phosphate [cytosol] + Pyruvate [cytosol] | several | - | - | -
casein peptide ABC transport | 0.111 ATP [cytosol] + 0.111 H2O [cytosol] + 0.001 peptides from casein [extra_organism] -> 0.111 ADP [cytosol] + 0.001 peptides from casein [cytosol] + 0.111 H [cytosol] + 0.111 Phosphate [cytosol] | several | - | - | -
L phenylalanine transport inout via proton symport | H [extra_organism] + L Phenylalanine [extra_organism] <-> H [cytosol] + L Phenylalanine [cytosol] | several | - | - | -
Glycoaldehydye reversible transport | Glycolaldehyde [extra_organism] <-> Glycolaldehyde [cytosol] | several | - | - | -
ethanol transport inout via diffusion | Ethanol [extra_organism] <-> Ethanol [cytosol] | several | - | - | -
N acetylgalactosamine PTS | Phosphoenolpyruvate [cytosol] + N Acetyl D galactosamine [extra_organism] -> N acetylgalactosamine 6 phosphate [cytosol] + Pyruvate [cytosol] | several | - | - | -
L threonine transport inout via proton symporter | H [extra_organism] + L Threonine [extra_organism] <-> H [cytosol] + L Threonine [cytosol] | several | - | - | -
D fructose transport via PEPPyr PTS | Phosphoenolpyruvate [cytosol] + D Fructose [extra_organism] -> D Fructose 1 phosphate [cytosol] + Pyruvate [cytosol] | several | - | - | -
acetate transport inout via proton symport | Acetate [extra_organism] + H [extra_organism] <-> Acetate [cytosol] + H [cytosol] | several | - | - | -
N acetylgalactosamine PTS | Phosphoenolpyruvate [cytosol] + N Acetyl D galactosamine [extra_organism] -> N acetylgalactosamine 6 phosphate [cytosol] + Pyruvate [cytosol] | several | - | - | -
Maltotriose transport via ABC system | ATP [cytosol] + H2O [cytosol] + Maltotriose [extra_organism] -> ADP [cytosol] + H [cytosol] + Maltotriose [cytosol] + Phosphate [cytosol] | several | - | - | -
L cysteine transport in via proton symport | L Cysteine [extra_organism] + H [extra_organism] <-> L Cysteine [cytosol] + H [cytosol] | several | - | - | -
L alanine transport inout via proton symport | L Alanine [extra_organism] + H [extra_organism] <-> L Alanine [cytosol] + H [cytosol] | several | - | - | -
L serine transport inout via proton symport | H [extra_organism] + L Serine [extra_organism] <-> H [cytosol] + L Serine [cytosol] | several | - | - | -
phosphate transport via ABC system | ATP [cytosol] + H2O [cytosol] + Phosphate [extra_organism] -> ADP [cytosol] + H [cytosol] + 2 Phosphate [cytosol] | several | - | - | -
L isoeucine transport inout via proton symport | H [extra_organism] + L Isoleucine [extra_organism] <-> H [cytosol] + L Isoleucine [cytosol] | several | - | - | -
ammonia transport via diffusion | Ammonia [extra_organism] <-> Ammonia [cytosol] | several | - | - | -
CO2 transport out via diffusion | CO2 [extra_organism] <-> CO2 [cytosol] | several | - | - | -
L arginine transport via ABC system | ATP [cytosol] + H2O [cytosol] + L Arginine [extra_organism] -> ADP [cytosol] + L Arginine [cytosol] + H [cytosol] + Phosphate [cytosol] | several | - | - | -
uracil transport in via proton symport | H [extra_organism] + Uracil [extra_organism] -> H [cytosol] + Uracil [cytosol] | several | - | - | -
proline betaine transport in via ABC system | ATP [cytosol] + H2O [cytosol] + proline betaine [extra_organism] -> ADP [cytosol] + H [cytosol] + Phosphate [cytosol] + proline betaine [cytosol] | several | - | - | -
L tryptophan transport inout via proton symport | H [extra_organism] + L Tryptophan [extra_organism] <-> H [cytosol] + L Tryptophan [cytosol] | several | - | - | -
L leucine transport via ABC system | ATP [cytosol] + H2O [cytosol] + L Leucine [extra_organism] -> ADP [cytosol] + H [cytosol] + L Leucine [cytosol] + Phosphate [cytosol] | several | - | - | -
Urea transport via facilitate diffusion | Urea [extra_organism] <-> Urea [cytosol] | several | - | - | -
L tyrosine transport inout via proton symport | H [extra_organism] + L Tyrosine [extra_organism] <-> H [cytosol] + L Tyrosine [cytosol] | several | - | - | -
sodium transport out via ABC system | ATP [cytosol] + H2O [cytosol] + Sodium [cytosol] -> ADP [cytosol] + H [cytosol] + Phosphate [cytosol] + Sodium [extra_organism] | several | - | - | -
uracil transport in via proton symport | H [extra_organism] + Uracil [extra_organism] -> H [cytosol] + Uracil [cytosol] | several | - | - | -
Pantothenate reversible transport via proton symport | H [extra_organism] + R Pantothenate [extra_organism] <-> H [cytosol] + R Pantothenate [cytosol] | several | - | - | -
pyridoxamine transport | H [extra_organism] + Pyridoxamine [extra_organism] <-> H [cytosol] + Pyridoxamine [cytosol] | several | - | - | -
cellobiose transport via PEPPyr PTS | Phosphoenolpyruvate [cytosol] + cellobiose [extra_organism] -> 6 Phospho beta D glucosyl 1 4 D glucose [cytosol] + Pyruvate [cytosol] | several | - | - | -
L arginine transport via ABC system | ATP [cytosol] + H2O [cytosol] + L Arginine [extra_organism] -> ADP [cytosol] + L Arginine [cytosol] + H [cytosol] + Phosphate [cytosol] | several | - | - | -
L arginine transport in via proton symport | L Arginine [extra_organism] + H [extra_organism] <-> L Arginine [cytosol] + H [cytosol] | several | - | - | -
malate symporter | H [extra_organism] + L Malate [extra_organism] <-> H [cytosol] + L Malate [cytosol] | several | - | - | -
D methionine transport via ABC system | ATP [cytosol] + H2O [cytosol] + D Methionine [extra_organism] -> ADP [cytosol] + H [cytosol] + D Methionine [cytosol] + Phosphate [cytosol] | several | - | - | -
L asparagine transport inout via proton symport | L Asparagine [extra_organism] + H [extra_organism] <-> L Asparagine [cytosol] + H [cytosol] | several | - | - | -
L proline transport inout via proton symport | H [extra_organism] + L Proline [extra_organism] <-> H [cytosol] + L Proline [cytosol] | several | - | - | -
casein peptide ABC transport | 0.111 ATP [cytosol] + 0.111 H2O [cytosol] + 0.001 peptides from casein [extra_organism] -> 0.111 ADP [cytosol] + 0.001 peptides from casein [cytosol] + 0.111 H [cytosol] + 0.111 Phosphate [cytosol] | several | - | - | -
glycerol transport inout via diffusion reversible | Glycerol [cytosol] <-> Glycerol [extra_organism] | several | - | - | -
glycerol transport via uniport facilitated diffusion | Glycerol [extra_organism] -> Glycerol [cytosol] | several | - | - | -
riboflavin transport in via proton symport | H [extra_organism] + Riboflavin [extra_organism] -> H [cytosol] + Riboflavin [cytosol] | several | - | - | -
L leucine transport inout via proton symport | H [extra_organism] + L Leucine [extra_organism] <-> H [cytosol] + L Leucine [cytosol] | several | - | - | -
D glucose transport via PEPPyr PTS | Phosphoenolpyruvate [cytosol] + D Glucose [extra_organism] -> D Glucose 6 phosphate [cytosol] + Pyruvate [cytosol] | several | - | - | -
citrate transport inout via proton symport | Citrate [extra_organism] + H [extra_organism] <-> Citrate [cytosol] + H [cytosol] | several | - | - | -
Bile acid transport in via sodium symport | Bile acid [extra_organism] + Sodium [extra_organism] -> Bile acid [cytosol] + Sodium [cytosol] | several | - | - | -
L methionine transport inout via proton symport | H [extra_organism] + L Methionine [extra_organism] <-> H [cytosol] + L Methionine [cytosol] | several | - | - | -
ethanol transport inout via diffusion | Ethanol [extra_organism] <-> Ethanol [cytosol] | several | - | - | -
manganese transport via ABC system | ATP [cytosol] + H2O [cytosol] + Mn2 [extra_organism] -> ADP [cytosol] + H [cytosol] + Mn2 [cytosol] + Phosphate [cytosol] | several | - | - | -
Pantothenate reversible transport via proton symport | H [extra_organism] + R Pantothenate [extra_organism] <-> H [cytosol] + R Pantothenate [cytosol] | several | - | - | -
folate transport via proton simport | Folate [extra_organism] + H [extra_organism] <-> Folate [cytosol] + H [cytosol] | several | - | - | -
L isoleucine transport via ABC system | ATP [cytosol] + H2O [cytosol] + L Isoleucine [extra_organism] -> ADP [cytosol] + H [cytosol] + L Isoleucine [cytosol] + Phosphate [cytosol] | several | - | - | -
L lactate reversible transport via proton symport | H [extra_organism] + L Lactate [extra_organism] <-> H [cytosol] + L Lactate [cytosol] | several | - | - | -
formate transport in via proton symport | Formate [extra_organism] + H [extra_organism] <-> Formate [cytosol] + H [cytosol] | several | - | - | -
OxalateFormate antiporter | Formate [cytosol] + Oxalate [extra_organism] <-> Oxalate [cytosol] + Formate [extra_organism] | several | - | - | -
formate transport via diffusion | Formate [extra_organism] <-> Formate [cytosol] | several | - | - | -
L glutamine transport via ABC system | ATP [cytosol] + H2O [cytosol] + L Glutamine [extra_organism] -> ADP [cytosol] + L Glutamine [cytosol] + H [cytosol] + Phosphate [cytosol] | several | - | - | -
export of glutamine | L Glutamine [cytosol] + H [cytosol] -> L Glutamine [extra_organism] + H [extra_organism] | several | - | - | -
L glutamine transport via ABC system | ATP [cytosol] + H2O [cytosol] + L Glutamine [extra_organism] -> ADP [cytosol] + L Glutamine [cytosol] + H [cytosol] + Phosphate [cytosol] | several | - | - | -
L lactate reversible transport via proton symport | H [extra_organism] + L Lactate [extra_organism] <-> H [cytosol] + L Lactate [cytosol] | several | - | - | -
MalateLactate exchange | L Lactate [cytosol] + L Malate [extra_organism] -> L Malate [cytosol] + L Lactate [extra_organism] | several | - | - | -

Subsystem: Transport